One subsystem of AGORA2 Escherichia coli 2785200, a genome-scale metabolic model of Escherichia coli 2785200, version 2.01: 33 reactions and 66 genes.

1. L-Citramalyl-CoA hydro-lyase
   (3S)-citramalyl-CoA(5-) <-> H2O + itaconyl-CoA(5-)  (cytosol)
   Genes: EC2785200_RS21910

2. aldehyde dehydrogenase (aminoacetaldehyde, nad[c]), EC 1.2.1.3
   Aminoacetaldehyde + H2O + NAD+ <-> Glycine + 2 H+ + NADH  (cytosol)
   Genes: WP_000153502.1 or WP_001724049.1 or WP_001468674.1

3. (R)-Acetoin racemase
   (R)-Acetoin <-> (S)-Acetoin  (cytosol)
   Genes: WP_001723986.1 or EC2785200_RS19955

4. 2-Oxogluterate synthase, EC 1.2.4.2, 1.8.1.4, 2.3.1.61
   CO2 + NADH + Succinyl-CoA -> 2-Oxoglutarate + CoA + NAD+  (cytosol)
   Genes: EC2785200_RS05605 or EC2785200_RS05610

5. alcohol dehydrogenase (glycerol), EC 1.1.1.1
   D-Glyceraldehyde + H+ + NADH <-> Glycerol + NAD+  (cytosol)
   Genes: EC2785200_RS08920 or WP_000741518.1 or EC2785200_RS25180 or WP_001058802.1 or EC2785200_RS21360 or EC2785200_RS10220 or EC2785200_RS03640

6. Lactaldehyde Dehydrogenase, EC 1.2.1.22
   H2O + (S)-lactaldehyde + NAD+ -> 2 H+ + L-lactate + NADH  (cytosol)
   Genes: EC2785200_RS21355 or EC2785200_RS10035

7. S lactate acetaldehyde lyase formate forming
   L-lactate -> Acetaldehyde + Formate  (cytosol)
   Genes: EC2785200_RS25735

8. acetaldehyde dehydrogenase (acetylating), EC 1.2.1.10
   Acetaldehyde + CoA + NAD+ <-> Acetyl-CoA + H+ + NADH  (cytosol)
   Genes: WP_000044314.1 or EC2785200_RS08920 or EC2785200_RS15205

9. Acetyl-CoA:carbon-dioxide ligase (ADP-forming), EC 6.4.1.2
   Acetyl-CoA + Carboxybiotin-carboxyl-carrier protein -> Holocarboxylase (biotin covalent bound to Lys residue of apoC) + Malonyl-CoA  (cytosol)
   Genes: EC2785200_RS02895 and EC2785200_RS14585

10. Pyruvate-flavodoxin oxidoreductase (EC 1.2.7.-), EC 1.2.7.1
   Acetyl-CoA + CO2 + Reduced ferredoxin <-> CoA + Oxidized ferredoxin + H+ + Pyruvate  (cytosol)
   Genes: EC2785200_RS09880

11. 4-hydroxy-2-oxohexanoate pyruvate-lyase (propanal-forming)
   Propanal + Pyruvate <-> 4-Hydroxy-2-oxohexanoate  (cytosol)
   Genes: WP_001013499.1 or EC2785200_RS03770

12. D-Lactate Dehydrogenase, EC 1.1.1.28
   D-lactate + NAD+ <-> H+ + NADH + Pyruvate  (cytosol)
   Genes: (EC2785200_RS09895 or EC2785200_RS13625) or (EC2785200_RS09895 or EC2785200_RS13625)

13. pyruvate formate lyase, EC 2.3.1.54
   CoA + Pyruvate -> Acetyl-CoA + Formate  (cytosol)
   Genes: (EC2785200_RS23240 or EC2785200_RS18525 or EC2785200_RS26960 or EC2785200_RS06300) or (EC2785200_RS23245 or EC2785200_RS06930 or EC2785200_RS06305)

14. phosphotransacetylase, EC 2.3.1.8
   Acetyl-CoA + phosphate <-> Acetyl phosphate + CoA  (cytosol)
   Genes: WP_001723770.1 or WP_001723742.1 or EC2785200_RS14490

15. acetate kinase, EC 2.7.2.1
   Acetate + ATP <-> Acetyl phosphate + ADP  (cytosol)
   Genes: (EC2785200_RS18530 or EC2785200_RS14485 or WP_001399155.1) or (EC2785200_RS18530 or WP_001295545.1)

16. acylphosphatase (2), EC 3.6.1.7
   Acetyl phosphate + H2O -> Acetate + H+ + phosphate  (cytosol)
   Genes: EC2785200_RS07275

17. Pyrophosphate:acetate phosphotransferase
   Acetate + Diphosphate -> Acetyl phosphate + phosphate  (cytosol)
   Genes: EC2785200_RS04595 or EC2785200_RS03630 or WP_000855388.1 or WP_001723153.1

18. Formate-hydrogen lyase, EC 1.2.1.2, 1.12.1.2
   Formate + H+ -> CO2 + Hydrogen  (cytosol)

19. pyruvate oxidase, EC 1.2.2.2
   H2O + Pyruvate + Ubiquinone-8 -> Acetate + CO2 + Ubiquinol-8  (cytosol)
   Genes: EC2785200_RS06770

20. pyruvate oxidase, EC 1.2.3.3
   H+ + O2 + phosphate + Pyruvate -> Acetyl phosphate + CO2 + Hydrogen peroxide  (cytosol)
   Genes: WP_001723310.1

21. L-Lactate dehydrogenase, irreversible
   2 Ferricytochrome c + L-lactate -> 2 Ferrocytochrome C + 2 H+ + Pyruvate  (cytosol)
   Genes: EC2785200_RS21455

22. L-Lactate dehydrogenase (ubiquinone), EC 1.1.2.3
   L-lactate + Ubiquinone-8 -> Pyruvate + Ubiquinol-8  (cytosol)
   Genes: EC2785200_RS21455

23. L-Lactate dehydrogenase (menaquinone), EC 1.1.2.3
   L-lactate + Menaquinone 8 -> Menaquinol 8 + Pyruvate  (cytosol)
   Genes: EC2785200_RS21455

24. Lactaldehyde reductase (glycolaldehyde)
   glycolaldehyde + H+ + NADH <-> 1,2-Ethanediol + NAD+  (cytosol)
   Genes: WP_001626650.1 or EC2785200_RS16845

25. Malic Enzyme (NADP), EC 1.1.1.40
   L-malate + NADP+ -> CO2 + NADPH + Pyruvate  (cytosol)
   Genes: WP_000342644.1 or EC2785200_RS15245

26. Dihydroxyacetone phosphotransferase, EC 2.7.1.121
   glycerone + Phosphoenolpyruvate -> Dihydroxyacetone phosphate + Pyruvate  (cytosol)
   Genes: EC2785200_RS08690 or EC2785200_RS08690 or EC2785200_RS08690 or EC2785200_RS08695 or EC2785200_RS08690 or EC2785200_RS08700

27. Methylglyoxal Synthase, EC 4.2.3.3
   Dihydroxyacetone phosphate -> methylglyoxal + phosphate  (cytosol)
   Genes: EC2785200_RS07245 or WP_000424181.1

28. Lactoylglutathione Lyase, EC 4.4.1.5
   Reduced glutathione + methylglyoxal -> (R)-S-lactoylglutathionate(1-)  (cytosol)
   Genes: EC2785200_RS11035 or WP_001237796.1

29. Hydroxyacylglutathione Hydrolase, EC 3.1.2.6
   H2O + (R)-S-lactoylglutathionate(1-) -> Reduced glutathione + H+ + D-lactate  (cytosol)
   Genes: EC2785200_RS03035 or WP_001052715.1

30. D-Lactate dehydrogenase irreversible, EC 1.1.2.4, 1.1.2.5
   2 Ferricytochrome c + D-lactate -> 2 Ferrocytochrome C + 2 H+ + Pyruvate  (cytosol)
   Genes: EC2785200_RS09895 or EC2785200_RS13625

31. D-lactate dehydrogenase, EC 1.1.2.4
   D-lactate + Ubiquinone-8 -> Pyruvate + Ubiquinol-8  (cytosol)
   Genes: EC2785200_RS09895 or EC2785200_RS13625

32. phosphoenolpyruvate carboxylase, EC 4.1.1.31
   CO2 + H2O + Phosphoenolpyruvate -> H+ + Oxaloacetate + phosphate  (cytosol)
   Genes: EC2785200_RS23265 or WP_001724165.1

33. Pyrophosphate:oxaloacetate carboxy-lyase (transphosphorylating)
   Oxaloacetate + Diphosphate -> CO2 + Phosphoenolpyruvate + phosphate  (cytosol)
   Genes: EC2785200_RS17395 or WP_000122080.1

Subsystem: Pyruvate metabolism